KBase model GCF_001482385.1: Lysine biosynthesis
Organism: Pseudoalteromonas rubra
10 reactions and 12 genes.
The model file names no subsystems; reactions are grouped by the subsystem or pathway that their identifiers have in BiGG, VMH, KEGG or MetaCyc, so a group may be only a fragment of its pathway.

1. N6-Acetyl-LL-2,6-diaminoheptanedioate amidohydrolase, EC 3.5.1.47
   H2O + N-acetyl-LL-2,6-diaminopimelate <-> Acetate + LL-2,6-Diaminopimelate  (cytosol)
   Genes: AT705_RS03430
   KEGG R02733

2. LL-2,6-Diaminoheptanedioate 2-epimerase, EC 5.1.1.7
   LL-2,6-Diaminopimelate <-> meso-2,6-Diaminopimelate  (cytosol)
   Genes: AT705_RS12585
   KEGG R02735

3. UDP-N-acetylmuramoyl-L-alanyl-D-glutamate:(L)-meso-2,6-diaminoheptanedioate gamma-ligase (ADP-forming), EC 6.3.2.13
   ATP + meso-2,6-Diaminopimelate + UDP-N-acetylmuramoyl-L-alanyl-D-glutamate -> ADP + Phosphate + H+ + UDP-N-acetylmuramoyl-L-alanyl-D-gamma-glutamyl-meso-2-6-diaminopimelate  (cytosol)
   Genes: AT705_RS10105
   KEGG R02788

4. UDP-N-acetylmuramoyl-L-alanyl-D-glutamyl-meso-2,6-diaminoheptanedioate:D-alanyl-D-alanine ligase(ADP-forming), EC 6.3.2.10, 6.3.2.15
   ATP + Ala-Ala + UDP-N-acetylmuramoyl-L-alanyl-D-gamma-glutamyl-meso-2-6-diaminopimelate -> ADP + Phosphate + H+ + UDP-N-acetylmuramoyl-L-alanyl-D-glutamyl-6-carboxy-L-lysyl-D-alanyl- D-alanine  (cytosol)
   KEGG R04617

5. meso-2,6-diaminoheptanedioate carboxy-lyase (L-lysine-forming), EC 4.1.1.20
   H+ + meso-2,6-Diaminopimelate -> CO2 + L-Lysine  (cytosol)
   Genes: AT705_RS10600 and AT705_RS12590
   KEGG R00451

6. N-Succinyl-LL-2,6-diaminoheptanedioate amidohydrolase, EC 3.5.1.18
   H2O + N-Succinyl-L-2,6-diaminopimelate <-> Succinate + LL-2,6-Diaminopimelate  (cytosol)
   Genes: AT705_RS18295 and AT705_RS04530 and AT705_RS10870
   KEGG R02734

7. rxn03012, EC 3.5.99.-
   L-2-Amino-6-oxopimelate -> H2O + H+ + tetrahydrodipicolinate  (cytosol)
   KEGG R04336

8. Succinyl-CoA:2,3,4,5-tetrahydropyridine-2,6-dicarboxylate N-succinyltransferase, EC 2.3.1.117
   H2O + Succinyl-CoA + tetrahydrodipicolinate <-> CoA + N-Succinyl-L-2-amino-6-oxopimelate  (cytosol)
   Genes: AT705_RS19035 and AT705_RS10595
   KEGG R04365

9. N-Succinyl-L-2,6-diaminoheptanedioate:2-oxoglutarate amino-transferase, EC 2.6.1.17
   2-Oxoglutarate + N-Succinyl-L-2,6-diaminopimelate <-> L-Glutamate + N-Succinyl-L-2-amino-6-oxopimelate  (cytosol)
   Genes: AT705_RS13170 and AT705_RS21720
   KEGG R04475

10. 2,3,4,5-Tetrahydrodipicolinate:NADP+ oxidoreductase, EC 1.3.1.26
   NADPH + H+ + Dihydrodipicolinate -> NADP + tetrahydrodipicolinate  (cytosol)
   KEGG R04199

Genes: AT705_RS12585, AT705_RS03430, AT705_RS10105, AT705_RS10600, AT705_RS12590, AT705_RS13170, AT705_RS21720, AT705_RS19035, AT705_RS10595, AT705_RS18295, AT705_RS04530, AT705_RS10870